Degradation of aromatic compounds - Haemophilus influenzae CGSHiCZ412602
KEGG pathway hia01220
Organism: Haemophilus influenzae CGSHiCZ412602 (Prokaryotes > Bacteria > other Gammaproteobacteria > Haemophilus)
Projected from a reference pathway through KEGG orthologs, so not all of it need apply to this organism.
Class: Pathway map

Microorganisms are known to be capable of degrading diverse chemical substances including man-made chemicals in the environment that are mostly aromatic compounds. This diagram illustrates combination patterns of reaction modules for biodegradation of aromatic compounds, consisting of three main types of ring dihydroxylation modules, followed by meta- or ortho-cleavage modules, together with an optional preprocessing module for converting methyl group to carboxyl group on the aromatic ring.

Reactions:
1-Hydroxymethylnaphthalene => 1-Naphthaldehyde. 1-Hydroxymethylnaphthalene + NAD+ <=> 1-Naphthaldehyde + NADH + H+ (R06917, EC 1.1.1.1). Catalysed by S-(hydroxymethyl)glutathione dehydrogenase / alcohol dehydrogenase: H733_0069.
(2-Naphthyl)methanol => 2-Naphthaldehyde. (2-Naphthyl)methanol + NAD+ <=> 2-Naphthaldehyde + NADH + H+ (R06927, EC 1.1.1.1). Catalysed by S-(hydroxymethyl)glutathione dehydrogenase / alcohol dehydrogenase: H733_0069.
